Glyoxylate and dicarboxylate metabolism in Salmonella enterica subsp enterica serovar Montevideo str CT 02035318
Subsystem of AGORA2 Salmonella enterica subsp enterica serovar Montevideo str CT 02035318, a genome-scale metabolic model of Salmonella enterica subsp enterica serovar Montevideo str CT 02035318, version 2.01. It holds 10 reactions and 17 genes.

reaction | equation | compartment | EC | gene rule | PMID
FORAMD: formamidase | Formamide + Water => Formate + Ammonium | cytosol | 3.5.1.49 | - | -
FDH: Formate Dehydrogenase | Formate + Nicotinamide adenine dinucleotide => Carbon dioxide + Nicotinamide adenine dinucleotide - reduced | cytosol | 1.2.1.2 | SEEM5318_RS16460 or (SEEM5318_RS16450 or SEEM5318_RS16445) or SEEM5318_RS16455 or (SEEM5318_RS09780 or SEEM5318_RS09775) or SEEM5318_RS09790 or SEEM5318_RS09785 or SEEM5318_RS09770 | -
GLXS: Glyoxylate synthase, reversible | Coenzyme A + proton + L-malate <=> Acetyl-CoA + glyoxylate + Water | cytosol | 2.3.3.9 | 984241.3.3476_44.peg | -
GLXO1: Glyoxylate Oxidase | glyoxylate + Water + Nicotinamide adenine dinucleotide => 2 proton + Nicotinamide adenine dinucleotide - reduced + oxalate(2-) | cytosol | - | SEEM5318_RS14115 | -
HPYRI: hydroxypyruvate isomerase | 3-hydroxypyruvate <=> 2-Hydroxy-3-oxopropanoate | cytosol | 5.3.1.22 | SEEM5318_RS02265 | -
TRSAR: tartronate semialdehyde reductase irreversible | 2-Hydroxy-3-oxopropanoate + proton + Nicotinamide adenine dinucleotide - reduced => D-glycerate + Nicotinamide adenine dinucleotide | cytosol | - | SEEM5318_RS06595 | -
TRSARry: tartronate semialdehyde reductase, NADP | 2-Hydroxy-3-oxopropanoate + proton + Nicotinamide adenine dinucleotide phosphate - reduced <=> D-glycerate + Nicotinamide adenine dinucleotide phosphate | cytosol | 1.1.1.60 | SEEM5318_RS06595 | -
LCARS: lacaldehyde reductase (S-propane-1,2-diol forming) | proton + (S)-lactaldehyde + Nicotinamide adenine dinucleotide - reduced <=> (S)-propane-1,2-diol + Nicotinamide adenine dinucleotide | cytosol | 1.1.1.77 | SEEM5318_RS14890 | -
PGLYCP: Phosphoglycolate Phosphatase | 2-phosphonatoglycolate(3-) + Water => glycolate + hydrogenphosphate | cytosol | 3.1.3.18 | SEEM5318_RS07415 | -
TARTD: L(+)-tartrate dehydratase | L-tartrate => Water + Oxaloacetate | cytosol | 4.2.1.32 | SEEM5318_RS09325 or SEEM5318_RS09320 | -

Genes: SEEM5318_RS16460, SEEM5318_RS16450, SEEM5318_RS16445, SEEM5318_RS16455, SEEM5318_RS09780, SEEM5318_RS09775, SEEM5318_RS09790, SEEM5318_RS09785, SEEM5318_RS09770, SEEM5318_RS14115, 984241.3.3476_44.peg, SEEM5318_RS02265, SEEM5318_RS14890, SEEM5318_RS07415, SEEM5318_RS09325, SEEM5318_RS09320, SEEM5318_RS06595